Glutamate metabolism in an organism or community that the file does not name
Subsystem of v1 (niazchebuet/mazie_CH), a genome-scale metabolic model of an organism or community that the file does not name. It holds 8 reactions and 7 genes.
The model file names no subsystems; reactions are grouped by the subsystem or pathway that their identifiers have in BiGG, VMH, KEGG or MetaCyc, so a group may be only a fragment of its pathway.

- L-Glutamate (mitochondrial) → CO2 + 4-Aminobutanoate (mitochondrial) in the mitochondria. Glutamate decarboxylase (EC 4.1.1.15), encoded by 194713.
- NADH + Ammonia + Pyruvate → L-Alanine + H2O + NAD+ in the cytoplasm. Alanine dehydrogenase (NADH) (EC 1.4.1.1), no gene assigned.
- NADPH + Oxidized glutathione → NADP+ + 2 Glutathione in the cytoplasm. Glutathione-disulfide reductase (EC 1.8.1.7), encoded by 202089 or 368833.
- NADPH (mitochondrial) + Oxidized glutathione → NADP+ (mitochondrial) + 2 Glutathione in the mitochondria. Glutathione-disulfide reductase (EC 1.8.1.7), encoded by 368833 or 407833.
- L-Glutamate + H2O + NAD+ → 2-Oxoglutarate + NADH + Ammonia in the cytoplasm. Glutamate dehydrogenase (EC 1.4.1.2), encoded by 45979.
- 2-Oxoglutarate + NADPH + Ammonium → L-Glutamate + Intracellular protons + H2O + NADP+ in the cytoplasm. Glutamate dehydrogenase (gdhA) (EC 1.4.1.4), encoded by 407965.
- ATP + L-Glutamate + Ammonia → ADP + L-Glutamine + Orthophosphate in the cytoplasm. Glutamate-ammonia ligase (EC 6.3.1.2), encoded by 272315.
- ATP + L-Glutamine + H2O + Xanthosine 5'-phosphate → AMP + L-Glutamate + GMP + Pyrophosphate in the cytoplasm. GMP synthase (EC 6.3.5.2), no gene assigned.